Geraniol degradation in Bacillus cereus BAG2O 1
Subsystem of AGORA2 Bacillus cereus BAG2O 1, a genome-scale metabolic model of Bacillus cereus BAG2O 1, version 2.01. It holds 3 reactions and 7 genes.

- Geranyl diphosphate + Water <-> (3R)-Linalool + Diphosphate in the cytosol. geranyl-diphosphate diphosphate-lyase [(3R)-linalool-forming], encoded by ICO_RS07010 or WP_000684765.1.
- Water + Nicotinamide adenine dinucleotide + trans-Citral <-> Geranic acid + 2 proton + Nicotinamide adenine dinucleotide - reduced in the cytosol. geranial:NAD+ oxidoreductase, encoded by ICO_RS11135 or WP_016080543.1 or WP_016081670.1 or ICO_RS18040.
- 3-Hydroxy-5-methylhex-4-enoyl-CoA + Nicotinamide adenine dinucleotide <-> 5-Methyl-3-oxo-4-hexenoyl-CoA + proton + Nicotinamide adenine dinucleotide - reduced in the cytosol. 3-hydroxy-5-methylhex-4-enoyl-CoA:NAD+ oxidoreductase, encoded by ICO_RS24125.